Pathway: 2-Oxocarboxylic acid metabolism - Methylophaga thalassica
KEGG pathway mtha01210
Organism: Methylophaga thalassica (Prokaryotes > Bacteria > other Gammaproteobacteria > Methylophaga)
Projected from a reference pathway through KEGG orthologs, so not all of it need apply to this organism.
Class: Pathway map

2-Oxocarboxylic acids, also called 2-oxo acids and alpha-keto acids, are the most elementary set of metabolites that includes pyruvate (2-oxopropanoate), 2-oxobutanoate, oxaloacetate (2-oxosuccinate) and 2-oxoglutarate. This diagram illustrates the architecture of chain extension and modification reaction modules for 2-oxocarboxylic acids. The chain extension module RM001 is a tricarboxylic pathway where acetyl-CoA derived carbon is used to extend the chain length by one. The chain modification modules RM002 (including RM032) and RM033, together with a reductive amination step (RC00006 or RC00036), generate basic and branched-chain amino acids, respectively. The modification module RM030 is used in the biosynthesis of glucosinolates, a class of plant secondary metabolites, for conversion to oxime followed by addition of thio-glucose moiety. Furthermore, the chain extension from 2-oxoadipate to 2-oxosuberate is followed by coenzyme B biosynthesis in methonogenic archaea.

Valine/isoleucine biosynthesis, pyruvate => valine / 2-oxobutanoate => isoleucine (module M00019, complete in this genome)
1. Pyruvate => (S)-2-Acetolactate. (S)-2-Acetolactate + CO2 <=> 2 Pyruvate (R00226, EC 2.2.1.6). Catalysed by acetolactate synthase I/II/III large subunit: VSX76_03160, VSX76_04495, VSX76_09640, VSX76_13020; acetolactate synthase I/III small subunit: ilvN (VSX76_09645).
2. (S)-2-Acetolactate <=> 3-Hydroxy-3-methyl-2-oxobutanoic acid (R05071, EC 1.1.1.86). Catalysed by ketol-acid reductoisomerase: ilvC (VSX76_09650).
3. 3-Hydroxy-3-methyl-2-oxobutanoic acid => (R)-2,3-Dihydroxy-3-methylbutanoate. (R)-2,3-Dihydroxy-3-methylbutanoate + NADP+ <=> 3-Hydroxy-3-methyl-2-oxobutanoic acid + NADPH + H+ (R04440, EC 1.1.1.86). Catalysed by ketol-acid reductoisomerase: ilvC.
* Alternative to steps 2-3: (S)-2-Acetolactate => (R)-2,3-Dihydroxy-3-methylbutanoate. (R)-2,3-Dihydroxy-3-methylbutanoate + NADP+ <=> (S)-2-Acetolactate + NADPH + H+ (R04439, EC 1.1.1.86). Catalysed by ketol-acid reductoisomerase: ilvC.
4. (R)-2,3-Dihydroxy-3-methylbutanoate => 3-Methyl-2-oxobutanoic acid. (R)-2,3-Dihydroxy-3-methylbutanoate <=> 3-Methyl-2-oxobutanoic acid + H2O (R04441, EC 4.2.1.9). Catalysed by dihydroxy-acid dehydratase: ilvD (VSX76_15900).
5. 3-Methyl-2-oxobutanoic acid <=> L-Valine. L-Valine + 2-Oxoglutarate <=> 3-Methyl-2-oxobutanoic acid + L-Glutamate (R01214, EC 2.6.1.42). Catalysed by branched-chain amino acid aminotransferase: VSX76_15785.
6. New starting compound: 2-Oxobutanoate => (S)-2-Aceto-2-hydroxybutanoate. Pyruvate + 2-Oxobutanoate <=> (S)-2-Aceto-2-hydroxybutanoate + CO2 (R08648, EC 2.2.1.6). Catalysed by acetolactate synthase I/II/III large subunit: VSX76_03160, VSX76_04495, VSX76_09640, VSX76_13020; acetolactate synthase I/III small subunit: ilvN.
7. (S)-2-Aceto-2-hydroxybutanoate <=> (R)-3-Hydroxy-3-methyl-2-oxopentanoate (R05069, EC 1.1.1.86). Catalysed by ketol-acid reductoisomerase: ilvC.
8. (R)-3-Hydroxy-3-methyl-2-oxopentanoate => (R)-2,3-Dihydroxy-3-methylpentanoate. (R)-2,3-Dihydroxy-3-methylpentanoate + NADP+ <=> (R)-3-Hydroxy-3-methyl-2-oxopentanoate + NADPH + H+ (R05068, EC 1.1.1.86). Catalysed by ketol-acid reductoisomerase: ilvC.
9. (R)-2,3-Dihydroxy-3-methylpentanoate => (S)-3-Methyl-2-oxopentanoic acid. (R)-2,3-Dihydroxy-3-methylpentanoate <=> (S)-3-Methyl-2-oxopentanoic acid + H2O (R05070, EC 4.2.1.9). Catalysed by dihydroxy-acid dehydratase: ilvD.
10. (S)-3-Methyl-2-oxopentanoic acid <=> L-Isoleucine. L-Isoleucine + 2-Oxoglutarate <=> (S)-3-Methyl-2-oxopentanoic acid + L-Glutamate (R02199, EC 2.6.1.42). Catalysed by branched-chain amino acid aminotransferase: VSX76_15785.

Citrate cycle, first carbon oxidation, oxaloacetate => 2-oxoglutarate (module M00010, complete in this genome)
1. Oxaloacetate + Acetyl-CoA => Citrate. Citrate + CoA <=> Acetyl-CoA + H2O + Oxaloacetate (R00351, EC 2.3.3.5). Catalysed by 2-methylcitrate synthase: VSX76_12940.
2. Citrate => Isocitrate. Citrate <=> cis-Aconitate + H2O (R01325, EC 4.2.1.3). Catalysed by aconitate hydratase 2 / 2-methylisocitrate dehydratase: acnB (VSX76_10960). Then: Isocitrate <=> cis-Aconitate + H2O (R01900, EC 4.2.1.3). Catalysed by aconitate hydratase 2 / 2-methylisocitrate dehydratase: acnB. Alternatively: Citrate <=> Isocitrate (R01324, EC 4.2.1.3). Catalysed by aconitate hydratase 2 / 2-methylisocitrate dehydratase: acnB.
3. Isocitrate => 2-Oxoglutarate. Isocitrate + NADP+ <=> Oxalosuccinate + NADPH + H+ (R01899, EC 1.1.1.42). Catalysed by isocitrate dehydrogenase: VSX76_09220. Then: Oxalosuccinate <=> 2-Oxoglutarate + CO2 (R00268, EC 1.1.1.42). Catalysed by isocitrate dehydrogenase: VSX76_09220. Alternatively: Isocitrate + NADP+ <=> 2-Oxoglutarate + CO2 + NADPH + H+ (R00267, EC 1.1.1.42). Catalysed by isocitrate dehydrogenase: VSX76_09220.

Ornithine biosynthesis, glutamate => ornithine (module M00028, complete in this genome)
1. L-Glutamate => N-Acetyl-L-glutamate. Acetyl-CoA + L-Glutamate <=> CoA + N-Acetyl-L-glutamate (R00259, EC 2.3.1.1). Catalysed by glutamate N-acetyltransferase / amino-acid N-acetyltransferase: argJ (VSX76_05400); amino-acid N-acetyltransferase: argA (VSX76_15905).
2. N-Acetyl-L-glutamate => N-Acetyl-L-glutamate 5-phosphate. ATP + N-Acetyl-L-glutamate <=> ADP + N-Acetyl-L-glutamate 5-phosphate (R02649, EC 2.7.2.8). Catalysed by acetylglutamate kinase: argB (VSX76_04365).
3. N-Acetyl-L-glutamate 5-phosphate => N-Acetyl-L-glutamate 5-semialdehyde. N-Acetyl-L-glutamate 5-semialdehyde + Orthophosphate + NADP+ <=> N-Acetyl-L-glutamate 5-phosphate + NADPH + H+ (R03443, EC 1.2.1.38). Catalysed by N-acetyl-gamma-glutamyl-phosphate reductase: argC (VSX76_16250).
4. N-Acetyl-L-glutamate 5-semialdehyde => N-Acetylornithine. N-Acetylornithine + 2-Oxoglutarate <=> N-Acetyl-L-glutamate 5-semialdehyde + L-Glutamate (R02283, EC 2.6.1.11). Catalysed by acetylornithine/N-succinyldiaminopimelate aminotransferase: VSX76_01865, VSX76_09680.
5. N-Acetylornithine => L-Ornithine. N-Acetylornithine + L-Glutamate <=> L-Ornithine + N-Acetyl-L-glutamate (R02282, EC 2.3.1.35). Catalysed by glutamate N-acetyltransferase / amino-acid N-acetyltransferase: argJ.

Leucine biosynthesis, 2-oxoisovalerate => 2-oxoisocaproate (module M00432, complete in this genome)
1. 3-Methyl-2-oxobutanoic acid + Acetyl-CoA => alpha-Isopropylmalate. alpha-Isopropylmalate + CoA <=> Acetyl-CoA + 3-Methyl-2-oxobutanoic acid + H2O (R01213, EC 2.3.3.13). Catalysed by 2-isopropylmalate synthase: VSX76_09660, leuA (VSX76_13895).
2. alpha-Isopropylmalate => (2R,3S)-3-Isopropylmalate. alpha-Isopropylmalate <=> 2-Isopropylmaleate + H2O (R03968, EC 4.2.1.33). Catalysed by 3-isopropylmalate/(R)-2-methylmalate dehydratase large subunit: leuC (VSX76_15500); 3-isopropylmalate/(R)-2-methylmalate dehydratase small subunit: leuD (VSX76_08005). Then: (2R,3S)-3-Isopropylmalate <=> 2-Isopropylmaleate + H2O (R04001, EC 4.2.1.33). Catalysed by 3-isopropylmalate/(R)-2-methylmalate dehydratase large subunit: leuC; 3-isopropylmalate/(R)-2-methylmalate dehydratase small subunit: leuD.
3. (2R,3S)-3-Isopropylmalate => 4-Methyl-2-oxopentanoate. (2R,3S)-3-Isopropylmalate + NAD+ <=> (2S)-2-Isopropyl-3-oxosuccinate + NADH + H+ (R04426, EC 1.1.1.85). Catalysed by 3-isopropylmalate dehydrogenase: leuB (VSX76_08010). Then: 4-Methyl-2-oxopentanoate + CO2 <=> (2S)-2-Isopropyl-3-oxosuccinate (R01652). Non-enzymatic.

Ectoine biosynthesis, aspartate => ectoine (module M00033, complete in this genome)
1. L-Aspartate => 4-Phospho-L-aspartate. ATP + L-Aspartate <=> ADP + 4-Phospho-L-aspartate (R00480, EC 2.7.2.4). Catalysed by aspartate kinase: VSX76_07535, VSX76_08290.
2. 4-Phospho-L-aspartate => L-Aspartate 4-semialdehyde. L-Aspartate 4-semialdehyde + Orthophosphate + NADP+ <=> 4-Phospho-L-aspartate + NADPH + H+ (R02291, EC 1.2.1.11). Catalysed by aspartate-semialdehyde dehydrogenase: VSX76_08015.
3. L-Aspartate 4-semialdehyde => L-2,4-Diaminobutanoate. L-Glutamate + L-Aspartate 4-semialdehyde <=> 2-Oxoglutarate + L-2,4-Diaminobutanoate (R06977, EC 2.6.1.76). Catalysed by diaminobutyrate-2-oxoglutarate transaminase: ectB (VSX76_07525), VSX76_08645.
4. L-2,4-Diaminobutanoate => N(gamma)-Acetyldiaminobutyrate. L-2,4-Diaminobutanoate + Acetyl-CoA <=> N(gamma)-Acetyldiaminobutyrate + CoA (R06978, EC 2.3.1.178). Catalysed by L-2,4-diaminobutyric acid acetyltransferase: ectA (VSX76_07520).
5. N(gamma)-Acetyldiaminobutyrate => Ectoine. N(gamma)-Acetyldiaminobutyrate <=> H2O + Ectoine (R06979, EC 4.2.1.108). Catalysed by L-ectoine synthase: VSX76_07530.

Isoleucine biosynthesis, pyruvate => 2-oxobutanoate (module M00535, partly present)
1. Pyruvate => (R)-2-Methylmalate. Reaction R07399. No gene is listed for this step.
2. (R)-2-Methylmalate => 2-Methylmaleate. (R)-2-Methylmalate <=> 2-Methylmaleate + H2O (R03896, EC 4.2.1.35). Catalysed by 3-isopropylmalate/(R)-2-methylmalate dehydratase large subunit: leuC; 3-isopropylmalate/(R)-2-methylmalate dehydratase small subunit: leuD.
3. 2-Methylmaleate => D-erythro-3-Methylmalate. 2-Methylmaleate + H2O <=> D-erythro-3-Methylmalate (R03898, EC 4.2.1.35). Catalysed by 3-isopropylmalate/(R)-2-methylmalate dehydratase large subunit: leuC; 3-isopropylmalate/(R)-2-methylmalate dehydratase small subunit: leuD.
4. D-erythro-3-Methylmalate => 2-Oxobutanoate. 2-Oxobutanoate + CO2 + NADH + H+ <=> D-erythro-3-Methylmalate + NAD+ (R00994, EC 1.1.1.85). Catalysed by 3-isopropylmalate dehydrogenase: leuB.

Further reactions
* Links 2-Oxoglutarate + L-Phenylalanine and L-Glutamate + Phenylpyruvate. L-Phenylalanine + 2-Oxoglutarate <=> Phenylpyruvate + L-Glutamate (R00694, EC 2.6.1.1). Catalysed by aspartate aminotransferase: VSX76_07395.
* Links 2-Oxoglutarate + L-Tyrosine and L-Glutamate + 3-(4-Hydroxyphenyl)pyruvate. L-Tyrosine + 2-Oxoglutarate <=> 3-(4-Hydroxyphenyl)pyruvate + L-Glutamate (R00734, EC 2.6.1.1). Catalysed by aspartate aminotransferase: VSX76_07395.
* 2-Oxoglutarate => Succinyl-CoA. 2-Oxoglutarate + CoA + NAD+ <=> Succinyl-CoA + CO2 + NADH + H+ (R08549, EC 1.2.1.105). Catalysed by dihydrolipoyl dehydrogenase: VSX76_05450, lpdA (VSX76_11000).
* 2-Oxoadipate => Glutaryl-CoA. 2-Oxoadipate + CoA + NAD+ <=> Glutaryl-CoA + CO2 + NADH + H+ (R01933, EC 1.2.1.-). Catalysed by dihydrolipoyl dehydrogenase: VSX76_05450, lpdA.
* Pyruvate => Acetyl-CoA. Pyruvate + CoA + NAD+ <=> Acetyl-CoA + CO2 + NADH + H+ (R00209, EC 1.2.1.104). Catalysed by pyruvate dehydrogenase E1 component: aceE (VSX76_11010); dihydrolipoyl dehydrogenase: VSX76_05450, lpdA; pyruvate dehydrogenase E2 component (dihydrolipoyllysine-residue acetyltransferase): VSX76_11005.
* 3-Methyl-2-oxobutanoic acid => 2-Methylpropanoyl-CoA. 3-Methyl-2-oxobutanoic acid + CoA + NAD+ <=> 2-Methylpropanoyl-CoA + CO2 + NADH + H+ (R01210, EC 1.2.1.25). Catalysed by dihydrolipoyl dehydrogenase: VSX76_05450, lpdA.
* 2-Oxobutanoate <=> (S)-2-Aminobutanoate. (S)-2-Aminobutanoate + 2-Oxoglutarate <=> 2-Oxobutanoate + L-Glutamate (R10991, EC 2.6.1.42). Catalysed by branched-chain amino acid aminotransferase: VSX76_15785.
* (S)-3-Methyl-2-oxopentanoic acid => (S)-2-Methylbutanoyl-CoA. (S)-3-Methyl-2-oxopentanoic acid + CoA + NAD+ <=> (S)-2-Methylbutanoyl-CoA + CO2 + NADH + H+ (R03171, EC 1.2.1.25). Catalysed by dihydrolipoyl dehydrogenase: VSX76_05450, lpdA.
* Oxaloacetate <=> L-Aspartate. L-Aspartate + 2-Oxoglutarate <=> Oxaloacetate + L-Glutamate (R00355, EC 2.6.1.1). Catalysed by aspartate aminotransferase: VSX76_07395.
* alpha-Isopropylmalate => (2R,3S)-3-Isopropylmalate. (2R,3S)-3-Isopropylmalate <=> alpha-Isopropylmalate (R10170, EC 4.2.1.33). Catalysed by 3-isopropylmalate/(R)-2-methylmalate dehydratase large subunit: leuC; 3-isopropylmalate/(R)-2-methylmalate dehydratase small subunit: leuD.
* (2R,3S)-3-Isopropylmalate => 4-Methyl-2-oxopentanoate. (2R,3S)-3-Isopropylmalate + NAD+ <=> 4-Methyl-2-oxopentanoate + CO2 + NADH + H+ (R10052, EC 1.1.1.85). Catalysed by 3-isopropylmalate dehydrogenase: leuB.
* 4-Methyl-2-oxopentanoate <=> L-Leucine. L-Leucine + 2-Oxoglutarate <=> 4-Methyl-2-oxopentanoate + L-Glutamate (R01090, EC 2.6.1.42). Catalysed by branched-chain amino acid aminotransferase: VSX76_15785.
* 4-Methyl-2-oxopentanoate => 3-Methylbutanoyl-CoA. 4-Methyl-2-oxopentanoate + CoA + NAD+ <=> 3-Methylbutanoyl-CoA + CO2 + NADH + H+ (R01651, EC 1.2.1.25). Catalysed by dihydrolipoyl dehydrogenase: VSX76_05450, lpdA.
* 2-(2'-Methylthio)ethylmalic acid <=> 3-(2'-Methylthio)ethylmalic acid (R08620, EC 4.2.1.170). Catalysed by 3-isopropylmalate/(R)-2-methylmalate dehydratase large subunit: leuC.
* Links 2-Oxo-5-methylthiopentanoic acid and Homomethionine. 2-Oxo-5-methylthiopentanoic acid + L-Amino acid <=> Homomethionine + 2-Oxo acid (R08622, EC 2.6.1.-). Catalysed by branched-chain amino acid aminotransferase: VSX76_15785.
* 2-(3'-Methylthio)propylmalic acid <=> 3-(3'-Methylthio)propylmalic acid (R08624, EC 4.2.1.170). Catalysed by 3-isopropylmalate/(R)-2-methylmalate dehydratase large subunit: leuC.
* Links 2-Oxo-6-methylthiohexanoic acid and Dihomomethionine. 2-Oxo-6-methylthiohexanoic acid + L-Amino acid <=> Dihomomethionine + 2-Oxo acid (R08626, EC 2.6.1.-). Catalysed by branched-chain amino acid aminotransferase: VSX76_15785.
* 2-(4'-Methylthio)butylmalic acid <=> 3-(4'-Methylthio)butylmalic acid (R08628, EC 4.2.1.170). Catalysed by 3-isopropylmalate/(R)-2-methylmalate dehydratase large subunit: leuC.
* 2-(5'-Methylthio)pentylmalic acid <=> 3-(5'-Methylthio)pentylmalic acid (R08634, EC 4.2.1.170). Catalysed by 3-isopropylmalate/(R)-2-methylmalate dehydratase large subunit: leuC.
* 2-(6'-Methylthio)hexylmalic acid <=> 3-(6'-Methylthio)hexylmalic acid (R08641, EC 4.2.1.170). Catalysed by 3-isopropylmalate/(R)-2-methylmalate dehydratase large subunit: leuC.
* 2-(7'-Methylthio)heptylmalic acid <=> 3-(7'-Methylthio)heptylmalic acid (R08645, EC 4.2.1.170). Catalysed by 3-isopropylmalate/(R)-2-methylmalate dehydratase large subunit: leuC.

Modules complete in this genome
* Valine/isoleucine biosynthesis, pyruvate => valine / 2-oxobutanoate => isoleucine (M00019)
* Ornithine biosynthesis, glutamate => ornithine (M00028)
* Ectoine biosynthesis, aspartate => ectoine (M00033)
* Citrate cycle, first carbon oxidation, oxaloacetate => 2-oxoglutarate (M00010)
* Leucine biosynthesis, 2-oxoisovalerate => 2-oxoisocaproate (M00432)
* Pyruvate oxidation, pyruvate => acetyl-CoA (M00307)

Related pathways
* Citrate cycle (TCA cycle); Arginine biosynthesis; Alanine, aspartate and glutamate metabolism; Glycine, serine and threonine metabolism; Cysteine and methionine metabolism; Valine, leucine and isoleucine biosynthesis; Lysine biosynthesis; Lysine degradation; Pyruvate metabolism; Propanoate metabolism; Methane metabolism
